cerevisiaeMod3 (notblank/Sacaromises-B-and-C): Arginine and proline metabolism
Organism: Saccharomyces cerevisiae S288C
39 reactions and 28 genes.
The model file names no subsystems; reactions are grouped by the subsystem or pathway that their identifiers have in BiGG, VMH, KEGG or MetaCyc, so a group may be only a fragment of its pathway.

reaction | equation | compartment | EC | gene rule | PMID
Adenosylmethionine decarboxylase | S-Adenosyl-L-methionine + H+ -> S-Adenosylmethioninamine + CO2 | cytosol | 4.1.1.50 | SPE2 [YOL052C] | -
Spermidine synthase | S-Adenosylmethioninamine + Putrescine -> 5-Methylthioadenosine + H+ + Spermidine | cytosol | 2.5.1.16 | SPE3 [YPR069C] | -
5  methylthioadenosine phosphorylase | 5-Methylthioadenosine + Phosphate -> 5-Methylthio-5-deoxy-D-ribose 1-phosphate + Adenine | cytosol | 2.4.2.28 | MEU1 [YLR017W] | -
5-methylthioribose-1-phosphate isomerase | 5-Methylthio-5-deoxy-D-ribose 1-phosphate <-> 5-Methylthio-5-deoxy-D-ribulose 1-phosphate | cytosol | 5.3.1.23 | - | -
5-Methylthio-5-deoxy-D-ribulose 1-phosphate dehydratase | 5-Methylthio-5-deoxy-D-ribulose 1-phosphate -> 2,3-diketo-5-methylthio-1-phosphopentane + H2O | cytosol | 4.2.1.109 | - | -
2 3 diketo 5 methylthio 1 phosphopentane degradation reaction | 2,3-diketo-5-methylthio-1-phosphopentane + 3 H2O -> 2-keto-4-methylthiobutyrate + Formate + 6 H+ + Phosphate | cytosol | - | ADI1 [YMR009W] and UTR4 [YEL038W] | -
2-keto-4-methylthiobutyrate transamination | 2-keto-4-methylthiobutyrate + L-Glutamate -> 2-Oxoglutarate + L-Methionine | cytosol | 2.6.1.5, 2.6.1.57 | - | -
4-aminobutyrate transaminase | 4-Aminobutanoate + 2-Oxoglutarate -> L-Glutamate + Succinic semialdehyde | cytosol | 2.6.1.19 | UGA1 [YGR019W] | -
Glutamate 5-kinase | ATP + L-Glutamate -> ADP + L-Glutamate 5-phosphate | cytosol | 2.7.2.11 | PRO1 [YDR300C] | -
Glutamate-5-semialdehyde dehydrogenase | L-Glutamate 5-phosphate + H+ + NADPH -> L-Glutamate 5-semialdehyde + NADP+ + Phosphate | cytosol | 1.2.1.41 | PRO2 [YOR323C] | -
L-glutamate 5-semialdehyde dehydratase (spontaneous) | L-Glutamate 5-semialdehyde <-> 1-Pyrroline-5-carboxylate + H2O + H+ | cytosol | - | - | -
Pyrroline-5-carboxylate reductase | 1-Pyrroline-5-carboxylate + 2 H+ + NADPH -> NADP+ + L-Proline | cytosol | 1.5.1.2 | PRO3 [YER023W] | -
Glutamate 5 semialdehyde dehydrogenase | L-Glutamate 5-phosphate + H+ + NADH -> L-Glutamate 5-semialdehyde + NAD+ + Phosphate | cytosol | 1.2.1.41 | PRO2 [YOR323C] | -
Succinate-semialdehyde dehydrogenase (NADP) | H2O + NADP+ + Succinic semialdehyde -> 2 H+ + NADPH + Succinate | cytosol | 1.2.1.16, 1.2.1.79 | UGA2 [YBR006W] | -
L erythro 4 Hydroxyglutamate2 oxoglutarate aminotransferase | 2-Oxoglutarate + L erythro 4 Hydroxyglutamate -> 4 Hydroxy 2 oxoglutarate + L-Glutamate | cytosol | 2.6.1.23 | AAT2 [YLR027C] | -
Ornithine transaminase | 2-Oxoglutarate + Ornithine -> L-Glutamate 5-semialdehyde + L-Glutamate | cytosol | 2.6.1.13 | CAR2 [YLR438W] | -
Deoxyhypusine synthase  cytosolicmitochondrial | H2O [cytosol] + Ubiquinone 6 [mitochondria] + Spermidine [cytosol] -> 1 3 Diaminopropane [cytosol] + 4-Aminobutanal [cytosol] + Ubiquinol 6 [mitochondria] | several | - | DYS1 [YHR068W] | -
Spermidine acetyltransferase | Acetyl-CoA + Spermidine -> N1-Acetylspermidine + CoA + H+ | cytosol | 2.3.1.57 | - | -
Amidase | 4 Guanidinobutanamide + H2O -> 4 Guanidinobutanoate + Ammonium | cytosol | 3.5.1.4 | HER2 [YMR293C] or AMD2 [YDR242W] | -
N acetylputrescine oxygen oxireductase  deaminating | N Acetylputrescine + H2O + O2 -> Hydrogen peroxide + N4 Acetylaminobutanal + Ammonium | cytosol | 1.4.3.4 | - | -
N4 AcetylaminobutanalNAD oxidoreductase | H2O + N4 Acetylaminobutanal + NAD+ -> 4 Acetamidobutanoate + 2 H+ + NADH | cytosol | 1.2.1.3 | - | -
Carbamoyl-phosphate synthase (glutamine-hydrolysing) | 2 ATP + L-Glutamine + H2O + Bicarbonate -> 2 ADP + Carbamoyl phosphate + L-Glutamate + 2 H+ + Phosphate | cytosol | 6.3.5.5 | (CPA2 [YJR109C] and CPA1 [YOR303W]) or URA2 [YJL130C] | -
Ornithine carbamoyltransferase | Carbamoyl phosphate + Ornithine -> L-Citrulline + H+ + Phosphate | cytosol | 2.1.3.3 | ARG3 [YJL088W] | -
Argininosuccinate synthase | L-Aspartate + ATP + L-Citrulline <-> AMP + N(omega)-(L-Arginino)succinate + H+ + Diphosphate | cytosol | 6.3.4.5 | ARG1 [YOL058W] | -
Argininosuccinate lyase | N(omega)-(L-Arginino)succinate <-> L-Arginine + Fumarate | cytosol | 4.3.2.1 | ARG4 [YHR018C] | -
L erythro 4 Hydroxyglutamate2 oxoglutarate aminotransferase  peroxisomal | 2-Oxoglutarate + L erythro 4 Hydroxyglutamate -> 4 Hydroxy 2 oxoglutarate + L-Glutamate | peroxisome/glyoxysome | 2.6.1.23 | AAT2 [YLR027C] | -
L hydroxyproline reductase  NAD | L 1 Pyrroline 3 hydroxy 5 carboxylate + 2 H+ + NADH -> Trans 4 Hydroxy L proline + NAD+ | cytosol | 1.5.1.12, 1.5.1.2 | PRO3 [YER023W] | -
L hydroxyproline reductase  NADP | L 1 Pyrroline 3 hydroxy 5 carboxylate + 2 H+ + NADPH -> Trans 4 Hydroxy L proline + NADP+ | cytosol | 1.5.1.12, 1.5.1.2 | PRO3 [YER023W] | -
L hydroxyproline dehydrogenase  NAD   mitochondrial | Trans 4 Hydroxy L proline + NAD+ -> L 1 Pyrroline 3 hydroxy 5 carboxylate + 2 H+ + NADH | mitochondria | 1.5.1.12, 1.5.1.2 | PUT2 [YHR037W] | -
L 1 pyrroline 3 hydroxy 5 carboxylate dehydrogenase | L 1 Pyrroline 3 hydroxy 5 carboxylate + 2 H2O + NAD+ -> L erythro 4 Hydroxyglutamate + H+ + NADH | mitochondria | 1.2.1.88, 1.5.1, 1.5.1.12 | PUT2 [YHR037W] | -
L 4 hydroxyglutamate semialdehyde dehydrogenase  mitochondrial | L 4 Hydroxyglutamate semialdehyde + H2O + NAD+ <-> L erythro 4 Hydroxyglutamate + 2 H+ + NADH | mitochondria | 1.2.1, 1.2.1.88 | PUT2 [YHR037W] | -
L erythro 4 Hydroxyglutamate2 oxoglutarate aminotransferase  mitochondrial | 2-Oxoglutarate + L erythro 4 Hydroxyglutamate -> 4 Hydroxy 2 oxoglutarate + L-Glutamate | mitochondria | 2.6.1.23 | AAT1 [YKL106W] | -
Acteylornithine transaminase  irreversible  mitochondrial | N-Acetyl-L-glutamate 5-semialdehyde + L-Glutamate -> N2-Acetyl-L-ornithine + 2-Oxoglutarate | mitochondria | 2.6.1.11 | ARG8 [YOL140W] | -
Ornithine transacetylase  irreversible  mitochondrial | N2-Acetyl-L-ornithine + L-Glutamate -> N-Acetyl-L-glutamate + Ornithine | mitochondria | 2.3.1.35 | ARG7 [YMR062C] | -
Acetylglutamate kinase  mitochondrial | N-Acetyl-L-glutamate + ATP -> N-Acetyl-L-glutamyl 5-phosphate + ADP | mitochondria | 2.7.2.8 | ARG56 [YER069W] | -
L 1 Pyrroline 3 hydroxy 5 carboxylate spontaneous conversion to L 4 Hydroxyglutamate semialdehyde  mitochondrial | L 1 Pyrroline 3 hydroxy 5 carboxylate + H2O + H+ <-> L 4 Hydroxyglutamate semialdehyde | mitochondria | - | - | -
L hydroxyproline dehydrogenase  NADP   mitochondrial | Trans 4 Hydroxy L proline + NADP+ -> L 1 Pyrroline 3 hydroxy 5 carboxylate + 2 H+ + NADPH | mitochondria | 1.5.1.12, 1.5.1.2 | PUT2 [YHR037W] | -
Ornithine Decarboxylase | H+ + Ornithine -> CO2 + Putrescine | cytosol | 4.1.1.17 | SPE1 [YKL184W] | -
Proline oxidase  NAD   mitochondrial | NAD+ + L-Proline -> 1-Pyrroline-5-carboxylate + 2 H+ + NADH | mitochondria | 1.5.1.2, 1.5.99.8 | PUT1 [YLR142W] | -